Drug metabolism in Escherichia coli DEC6A
Subsystem of AGORA2 Escherichia coli DEC6A, a genome-scale metabolic model of Escherichia coli DEC6A, version 2.01. It holds 184 reactions and 3 genes.

- 1-hydroxy S-ibuprofen-glucuronide + H2O → 1-hydroxy S-ibuprofen + D-glucuronate + H+ in the cytosol. 1-hydroxy S-ibuprofen beta-glucuronidase, encoded by 868160.3.1838_56.peg.
- 1-OH-midazolam-glucuronide + H2O → 1-OH-midazolam + D-glucuronate in the cytosol. 1-OH-midazolam-glucuronide beta-glucuronidase, encoded by 868160.3.1838_56.peg.
- 2-hydroxy-atorvastatin-acyl-glucuronide + H2O → 2-hydroxy-atorvastatin-acid / ortho-hydroxy-atorvastatin acid + D-glucuronate + H+ in the cytosol. 2-hydroxy-atorvastatin-acyl-glucuronide beta-glucuronidase, encoded by 868160.3.1838_56.peg.
- 2-hydroxy-atorvastatin-lactone-glucuronide + H2O → 2-hydroxy-atorvastatin-lactone / ortho-hydroxy-atorvastatin lactone + D-glucuronate in the cytosol. 2-hydroxy-atorvastatin-lactone-glucuronide beta-glucuronidase, encoded by 868160.3.1838_56.peg.
- 2-hydroxy S-ibuprofen-glucuronide + H2O → 2-hydroxy-S-ibuprofen + D-glucuronate + H+ in the cytosol. 2-hydroxy-S-ibuprofen beta-glucuronidase, encoded by 868160.3.1838_56.peg.
- 2-Hydroxy Carbamazepine Glucuronide + H2O → 2-Hydroxycarbamazepine + D-glucuronate in the cytosol. 2-Hydroxy Carbamazepine Glucuronide beta-glucuronidase, encoded by 868160.3.1838_56.peg.
- 2-Hydroxymetronidazole Glucuronide + H2O → 2-Hydroxymetronidazole + D-glucuronate in the cytosol. 2-Hydroxymetronidazole Glucuronide beta-glucuronidase, encoded by 868160.3.1838_56.peg.
- 3-hydroxy S-ibuprofen-glucuronide + H2O → 3-hydroxy S-ibuprofen + D-glucuronate + H+ in the cytosol. 3-hydroxy S-ibuprofen beta-glucuronidase, encoded by 868160.3.1838_56.peg.
- 3-Hydroxy Carbamazepine Glucuronide + H2O → 3-Hydroxycarbamazepine + D-glucuronate in the cytosol. 3-Hydroxy Carbamazepine Glucuronide beta-glucuronidase, encoded by 868160.3.1838_56.peg.
- 3-Hydroxydesloratadine Glucuronide + H2O → 3-Hydroxydesloratadine + D-glucuronate in the cytosol. 3-Hydroxydesloratadine Glucuronide beta-glucuronidase, encoded by 868160.3.1838_56.peg.
- 3-Hydroxy N-Desethylamiodarone Glucuronide (3-Hydroxy_MDEA_Glc) (M15) + H2O → 3-Hydroxy N-Desethylamiodarone (3-Hydroxy_MDEA) (M8) + D-glucuronate in the cytosol. 3-Hydroxy N-Desethylamiodarone Glucuronide (3-Hydroxy_MDEA_Glc) (M15) beta-glucuronidase, encoded by 868160.3.1838_56.peg.
- 3-Hydroxymorphinan O-Glucuronide + H2O → 3-Hydroxymorphinan + D-glucuronate in the cytosol. 3-Hydroxymorphinan O-Glucuronide beta-glucuronidase, encoded by 868160.3.1838_56.peg.
- 4-Dehydroxytempol 1-O-Glucuronide + H2O → 4-Dehydroxytempol + D-glucuronate + H+ in the cytosol. 4-Dehydroxytempol 1-O-Glucuronide beta-glucuronidase, encoded by 868160.3.1838_56.peg.
- 4-OH-midazolam-glucuronide + H2O → 4-OH-midazolam + D-glucuronate in the cytosol. 4-OH-midazolam-glucuronide beta-glucuronidase, encoded by 868160.3.1838_56.peg.
- 4-Hydroxydiclofenac Glucuronide + H2O → 4-Hydroxydiclofenac + D-glucuronate + H+ in the cytosol. 4-Hydroxydiclofenac Glucuronide beta-glucuronidase, encoded by 868160.3.1838_56.peg.
- 4-Hydroxybenzyl Ketoprofen Glucuronide + H2O → 4-Hydroxybenzyl Ketoprofen + D-glucuronate + H+ in the cytosol. 4-Hydroxybenzyl Ketoprofen Glucuronide beta-glucuronidase, encoded by 868160.3.1838_56.peg.
- 4-Hydroxy Levamisole Glucuronide + H2O → 4-Hydroxy Levamisole (M1) + D-glucuronate in the cytosol. 4-Hydroxy Levamisole Glucuronide beta-glucuronidase, encoded by 868160.3.1838_56.peg.
- 4-Hydroxymethamphetamine Glucuronide + H2O → 4-Hydroxymethamphetamine + D-glucuronate + H+ in the cytosol. 4-Hydroxymethamphetamine Glucuronide beta-glucuronidase, encoded by 868160.3.1838_56.peg.
- 4-Hydroxypropranolol Glucuronide + H2O → 4-Hydroxypropanolol + D-glucuronate in the cytosol. 4-Hydroxypropranolol Glucuronide beta-glucuronidase, encoded by 868160.3.1838_56.peg.
- 4-Hydroxy Triazolam Glucuronide + H2O → 4-Hydroxytriazolam + D-glucuronate in the cytosol. 4-Hydroxy Triazolam Glucuronide beta-glucuronidase, encoded by 868160.3.1838_56.peg.
- 4-Hydroxyvoriconazole Glucuronide + H2O → 4-Hydroxyvoriconazole + D-glucuronate + H+ in the cytosol. 4-Hydroxyvoriconazole Glucuronide beta-glucuronidase, encoded by 868160.3.1838_56.peg.
- 5-hydroxy-fluvastatin-glucuronide + H2O → 5-hydroxy-fluvastatin + D-glucuronate in the cytosol. 5-hydroxy-fluvastatin-glucuronide beta-glucuronidase, encoded by 868160.3.1838_56.peg.
- 5-Hydroxy-Sulfapyridine-O-Glucuronide + H2O → 5-Hydroxy-Sulfapyridine + D-glucuronate + H+ in the cytosol. 5-Hydroxy-Sulfapyridine-O-Glucuronide beta-glucuronidase, encoded by 868160.3.1838_56.peg.
- 6-beta-OH-gliclazide-glucuronide + H2O → 6-beta-OH-gliclazide + D-glucuronate in the cytosol. 6-beta-OH-gliclazide-glucuronide beta-glucuronidase, encoded by 868160.3.1838_56.peg.
- 6-hydroxy-fluvastatin-glucuronide + H2O → 6-hydroxy-fluvastatin + D-glucuronate in the cytosol. 6-hydroxy-fluvastatin-glucuronide beta-glucuronidase, encoded by 868160.3.1838_56.peg.
- 7-beta-OH-gliclazide-glucuronide + H2O → 7-beta-OH-gliclazide + D-glucuronate in the cytosol. 7-beta-OH-gliclazide beta-glucuronidase, encoded by 868160.3.1838_56.peg.
- 7-hydroxy-Efavirenz Glucuronide + H2O → 7-hydroxy-Efavirenz + D-glucuronate + H+ in the cytosol. 7-hydroxy-Efavirenz Glucuronide beta-glucuronidase, encoded by 868160.3.1838_56.peg.
- 8,14-Dihydroxyefavirenz Glucuronide + H2O → 8,14-Dihydroxyefavirenz + D-glucuronate + H+ in the cytosol. 8 14-Dihydroxyefavirenz Glucuronide beta-glucuronidase, encoded by 868160.3.1838_56.peg.
- 8-hydroxy-Efavirenz Glucuronide + H2O → 8-hydroxy-Efavirenz + D-glucuronate + H+ in the cytosol. 8-hydroxy-Efavirenz Glucuronide beta-glucuronidase, encoded by 868160.3.1838_56.peg.
- 5-Aminosalicylic Acid (Mesalamine) + Acetyl-CoA → N-Acetyl-5-Aminosalicylic Acid + CoA in the cytosol. 5-aminosalicylic acid acetylation, encoded by 868160.3.1687_48.peg.
- Acetaminophen glucuronide + H2O → acetaminophen/ paracetamol + D-glucuronate in the cytosol. Acetaminophen glucuronide beta-glucuronidase, encoded by 868160.3.1838_56.peg.
- Acetaminophen Glucuronide + H2O → acetaminophen/ paracetamol + D-glucuronate in the cytosol. Acetaminophen Glucuronide beta-glucuronidase, encoded by 868160.3.1838_56.peg.
- Acetyl 4-Aminobenzoylglycine Glucuronide + H2O → Acetyl 4-Aminobenzoylglycine + D-glucuronate in the cytosol. Acetyl 4-Aminobenzoylglycine Glucuronide beta-glucuronidase, encoded by 868160.3.1838_56.peg.
- O2 [periplasm] + R788 (Fostamatinib) [periplasm] → CO2 [periplasm] + H+ [cytosol] + phosphate [cytosol] + R406 [periplasm]. Glycerone Phosphate Phosphohydrolase (Fostamatinib), periplasmatic, no gene assigned.
- 4-Hydroxyalprazolam Glucuronide + H2O → 4-Hydroxyalprazolam + D-glucuronate in the cytosol. 4-Hydroxyalprazolam Glucuronide beta-glucuronidase, encoded by 868160.3.1838_56.peg.
- Alpha-Hydroxyalprazolam Glucuronide + H2O → Alpha-Hydroxyalprazolam + D-glucuronate in the cytosol. Alpha-Hydroxyalprazolam Glucuronide beta-glucuronidase, encoded by 868160.3.1838_56.peg.
- Desmethylalfentanil Glucuronide (AM14 Glucuronide) + H2O → Desmethylalfentanil (AM14) + D-glucuronate + H+ in the cytosol. Desmethylalfentanil Glucuronide (AM14 Glucuronide) beta-glucuronidase, encoded by 868160.3.1838_56.peg.
- AM1c-glucuronide (cyclosporine) + H2O → AM1c (cyclosporine) + D-glucuronate in the cytosol. AM1c-glucuronide (cyclosporine) beta-glucuronidase, encoded by 868160.3.1838_56.peg.
- N-(4-Hydroxyphenyl)Propanamide Glucuronide (AM5 Glucuronide) + H2O → N-(4-Hydroxyphenyl)Propanamide (AM5) + D-glucuronate + H+ in the cytosol. N-(4-Hydroxyphenyl)Propanamide Glucuronide (AM5 Glucuronide) beta-glucuronidase, encoded by 868160.3.1838_56.peg.
- Desmethylnoralfentanil Glucuronide (AM6 Glucuronide) + H2O → Desmethylnoralfentanil (AM6) + D-glucuronate + H+ in the cytosol. Desmethylnoralfentanil Glucuronide (AM6 Glucuronide) beta-glucuronidase, encoded by 868160.3.1838_56.peg.
- Carboxylamiodarone Glucuronide (M19) + H2O → Carboxylamiodarone (M12) + D-glucuronate + H+ in the cytosol. Carboxylamiodarone Glucuronide (M19) beta-glucuronidase, encoded by 868160.3.1838_56.peg.
- Amiodarone Glucuronide (M16) + H2O → Amiodarone + D-glucuronate + H+ in the cytosol. Amiodarone Glucuronide (M16) beta-glucuronidase, encoded by 868160.3.1838_56.peg.
- Amantadine M6 Glucuronide + H2O → Oxidation Product Of M3 M6 + D-glucuronate in the cytosol. Amantadine M6 Glucuronide beta-glucuronidase, encoded by 868160.3.1838_56.peg.
- 4-Aminobenzoylglycine Glucuronide + H2O → 4-Aminobenzoylglycine + D-glucuronate in the cytosol. 4-Aminobenzoylglycine Glucuronide beta-glucuronidase, encoded by 868160.3.1838_56.peg.
- atorvastatin-acyl-glucuronide / G2 → atorvastatin-lactone + D-glucuronate in the cytosol. atorvastatin-acyl-glucuronide / G2 beta-glucuronidase, encoded by 868160.3.1838_56.peg.
- atorvastatin-ether-glucuronide -G1 + 2 H2O → atorvastatin-acid + 2 D-glucuronate in the cytosol. atorvastatin-ether-glucuronide -G1 beta-glucuronidase, encoded by 868160.3.1838_56.peg.
- atorvastatin-lactone-ether-glucuronide / G3 + H2O → atorvastatin-lactone + D-glucuronate in the cytosol. atorvastatin-lactone-ether-glucuronide / G3 beta-glucuronidase, encoded by 868160.3.1838_56.peg.
- Bis-(P-Hydroxy-Phenyl)-Pyridyl-2-Methane Glucuronide + H2O → (Bis-(P-Hydroxyphenyl)-Pyridyl-2-Methane + D-glucuronate + H+ in the cytosol. Bis-(P-Hydroxy-Phenyl)-Pyridyl-2-Methane Glucuronide beta-glucuronidase, encoded by 868160.3.1838_56.peg.
- BILR M10 + H2O → BILR 355 + D-glucuronate + H+ in the cytosol. BILR M10 beta-glucuronidase, encoded by 868160.3.1838_56.peg.
- BILR M12 + H2O → BILR M7 + D-glucuronate + H+ in the cytosol. BILR M12 beta-glucuronidase, encoded by 868160.3.1838_56.peg.
- BILR M15 + H2O → BILR M14 + D-glucuronate + H+ in the cytosol. BILR M15 beta-glucuronidase, encoded by 868160.3.1838_56.peg.
- BILR M16 + H2O → BILR 355 + D-glucuronate + H+ in the cytosol. BILR M16 beta-glucuronidase, encoded by 868160.3.1838_56.peg.
- Bosentan Glucuronide + H2O → Bosentan + D-glucuronate + H+ in the cytosol. Bosentan Glucuronide beta-glucuronidase, encoded by 868160.3.1838_56.peg.
- Benzoic Acid Glucuronide + H2O → benzoate + D-glucuronate + H+ in the cytosol. Benzoic Acid Glucuronide beta-glucuronidase, encoded by 868160.3.1838_56.peg.
- Chloramphenicol [periplasm] + H+ [cytosol] + NADPH [cytosol] ⇌ H2O [cytosol] + NADP+ [cytosol] + Nitrosochloramphenicol [periplasm]. Chloramphenicol Microbiota nitroreduction, periplasmatic, no gene assigned.
- S-carboxy ibuprofen glucuronide + H2O → S-carboxy ibuprofen + D-glucuronate + H+ in the cytosol. S-carboxy ibuprofen beta-glucuronidase, encoded by 868160.3.1838_56.peg.
- Carbamazepine Glucuronide + H2O → Carbamazepine + D-glucuronate in the cytosol. Carbamazepine Glucuronide beta-glucuronidase, encoded by 868160.3.1838_56.peg.
- 4 H+ [cytosol] + 0.5 O2 [cytosol] + Ubiquinol-8 [cytosol] → H2O [cytosol] + 4 H+ [periplasm] + Ubiquinone-8 [cytosol]. Cytochrome Cbb3 oxidase (Ubiquinol), periplasmatic, no gene assigned.
- CD6168 Glucuronide + H2O → CD6168 + D-glucuronate + 2 H+ in the cytosol. CD6168 Glucuronide beta-glucuronidase, encoded by 868160.3.1838_56.peg.
- Chloramphenicol 3-Glucuronide + H2O → Chloramphenicol + D-glucuronate in the cytosol. Chloramphenicol 3-Glucuronide beta-glucuronidase, encoded by 868160.3.1838_56.peg.
- Carboxycelecoxib Glucuronide + H2O → Carboxycelecoxib + D-glucuronate + H+ in the cytosol. Carboxycelecoxib Glucuronide beta-glucuronidase, encoded by 868160.3.1838_56.peg.
- Celecoxib Glucuronide + H2O → Celecoxib + D-glucuronate in the cytosol. Celecoxib Glucuronide beta-glucuronidase, encoded by 868160.3.1838_56.peg.
- Clopidogrel Acyl-Beta-D-Glucuronide + H2O → Clopidogrel Carboxylic Acid + D-glucuronate in the cytosol. Clopidogrel Acyl-Beta-D-Glucuronide beta-glucuronidase, encoded by 868160.3.1838_56.peg.
- cerivastatin-M1-glucuronide + H2O → cerivastatin-M1 + D-glucuronate in the cytosol. cerivastatin-M1-glucuronide beta-glucuronidase, encoded by 868160.3.1838_56.peg.
- cerivastatin-M23-glucuronide + H2O → cerivastatin-M23 + D-glucuronate in the cytosol. cerivastatin-M23-glucuronide beta-glucuronidase, encoded by 868160.3.1838_56.peg.
- Clonazepam [periplasm] + 3 H+ [cytosol] + 3 NADPH [cytosol] ⇌ 7-Aminoclonazepam [periplasm] + 2 H2O [cytosol] + 3 NADP+ [cytosol]. Clonazepam Microbiota nitroreduction, periplasmatic, no gene assigned.
- Deaminated Amiodarone Glucuronide (M14) + H2O → Deaminated Amiodarone (M5) + D-glucuronate in the cytosol. Deaminated Amiodarone Glucuronide (M14) beta-glucuronidase, encoded by 868160.3.1838_56.peg.
- Diclofenac Acyl Glucuronide + H2O → Diclofenac + D-glucuronate + H+ in the cytosol. Diclofenac Acyl Glucuronide beta-glucuronidase, encoded by 868160.3.1838_56.peg.
- Di-N-Desethylamiodarone Glucuronide Conjugate (DDEA_Glc) + H2O → Di-N-Desethylamiodarone (DDEA) + D-glucuronate in the cytosol. Di-N-Desethylamiodarone Glucuronide Conjugate (DDEA_Glc) beta-glucuronidase, encoded by 868160.3.1838_56.peg.
- Desmethylastemozole Glucuronide + H2O → Desmethylastemizole + D-glucuronate in the cytosol. Desmethylastemozole Glucuronide beta-glucuronidase, encoded by 868160.3.1838_56.peg.
- Digoxin 16-Glucuronide + H2O → Digoxin + D-glucuronate + H+ in the cytosol. Digoxin 16-Glucuronide beta-glucuronidase, encoded by 868160.3.1838_56.peg.
- Deleobuvir Glucuronide + H2O → Deleobuvir + D-glucuronate + 2 H+ in the cytosol. Deleobuvir Glucuronide beta-glucuronidase, encoded by 868160.3.1838_56.peg.
- Donepezil Metabolite M11 + H2O → 6-O-Desmethyldonepezil + D-glucuronate in the cytosol. Donepezil Metabolite M11 beta-glucuronidase, encoded by 868160.3.1838_56.peg.
- Donepezil Metabolite M12 + H2O → 5-O-Desmethyl Donepezil + D-glucuronate in the cytosol. Donepezil Metabolite M12 beta-glucuronidase, encoded by 868160.3.1838_56.peg.
- Donepezil Metabolite M13 + H2O → Donepezil Metabolite M9 + D-glucuronate in the cytosol. Donepezil Metabolite M13 beta-glucuronidase, encoded by 868160.3.1838_56.peg.
- Donepezil Metabolite M14 + H2O → Donepezil Metabolite M9 + D-glucuronate in the cytosol. Donepezil Metabolite M14 beta-glucuronidase, encoded by 868160.3.1838_56.peg.
- Etravarine Dihydroxylated Glucuronide + H2O → Etravarine Dihydroxylated (M4, M5, M6) + D-glucuronate + H+ in the cytosol. Etravarine Dihydroxylated Glucuronide beta-glucuronidase, encoded by 868160.3.1838_56.peg.
- Dihydroxyvoriconazole Glucuronide + H2O → Dihydroxyvoriconazole + D-glucuronate + H+ in the cytosol. Dihydroxyvoriconazole Glucuronide beta-glucuronidase, encoded by 868160.3.1838_56.peg.
- Dextrorphan O-Glucuronide + H2O → Dextrorphan + D-glucuronate + H+ in the cytosol. Dextrorphan O-Glucuronide beta-glucuronidase, encoded by 868160.3.1838_56.peg.
- Efavirenz Glucuronide + H2O → Efavirenz + D-glucuronate + H+ in the cytosol. Efavirenz Glucuronide beta-glucuronidase, encoded by 868160.3.1838_56.peg.
- Eltrombopag Glucuronide (M2) + H2O → Eltrombopag + D-glucuronate + H+ in the cytosol. Eltrombopag Glucuronide (M2) beta-glucuronidase, encoded by 868160.3.1838_56.peg.
- Eltrombopag M4 (Glucuronide Conjugate) + H2O → D-glucuronate + H+ + Sb_Y (Intermediate Of M4) in the cytosol. Eltrombopag M4 (Glucuronide Conjugate) beta-glucuronidase, encoded by 868160.3.1838_56.peg.
- 17beta-estradiol 3-glucosiduronic acid + H2O → Estradiol c + D-glucuronate + H+ in the cytosol. Estradiol-17-glucuronide beta-glucuronidase, encoded by 868160.3.1838_56.peg.
- 16-Glucuronide-estriol + H2O → Estriol c + D-glucuronate + H+ in the cytosol. Estriol-16-glucuronide beta-glucuronidase, encoded by 868160.3.1838_56.peg.
- estrone 3-glucosiduronic acid + H2O → Estrone cytosol + D-glucuronate + H+ in the cytosol. Estrone-3-glucuronide beta-glucuronidase, encoded by 868160.3.1838_56.peg.
- Ezetimibe Glucuronide + H2O → Ezetimibe + D-glucuronate in the cytosol. Ezetimibe Glucuronide beta-glucuronidase, encoded by 868160.3.1838_56.peg.
- 5-Fluorocytosine + H2O + H+ → 5-Fluorouracil + Ammonium in the cytosol. Cytosine Deaminase (5-Fluorocytosine), encoded by 868160.3.468.peg.
- 5-Fluorocytosine + H2O + H+ → 5-Fluorouracil + Ammonium in the periplasm. Cytosine Deaminase (5-Fluorocytosine), periplasmatic, no gene assigned.
- fluvstatin-glucuronide + H2O → fluvastatin + D-glucuronate in the cytosol. fluvstatin-glucuronide beta-glucuronidase, encoded by 868160.3.1838_56.peg.
- des-isopropyl-dihydro-fluvastatin-tetranor-glucuronide + H2O → des-isopropyl-dihydro-fluvastatin-tetranor + D-glucuronate in the cytosol. des-isopropyl-dihydro-fluvastatin-tetranor-glucuronide beta-glucuronidase, encoded by 868160.3.1838_56.peg.
- Galantamine Glucuronide + H2O → D-glucuronate + Galantamine in the cytosol. Galantamine Glucuronide beta-glucuronidase, encoded by 868160.3.1838_56.peg.
- Gemfibrozil 1-O-Beta-Glucuronide + H2O → D-glucuronate + Gemfibrozil + H+ in the cytosol. Gemfibrozil 1-O-Beta-Glucuronide beta-glucuronidase, encoded by 868160.3.1838_56.peg.
- M3 Glucuronide + H2O → D-glucuronate + Gemfibrozil M3 (Benzoic Acid Metabolite) + H+ in the cytosol. M3 Glucuronide beta-glucuronidase, encoded by 868160.3.1838_56.peg.
- M2 Glucuronide + H2O → D-glucuronate + Gemfibrozil M2 (Benzyl Alcohol Metabolite) + H+ in the cytosol. M2 Glucuronide beta-glucuronidase, encoded by 868160.3.1838_56.peg.
- M1 Glucuronide + H2O → D-glucuronate + Gemfibrozil M1 (4-Ring Hydroxylated Metabolite) + H+ in the cytosol. M1 Glucuronide beta-glucuronidase, encoded by 868160.3.1838_56.peg.
- glucuronide-thiomethyl-acetaminophen conjugate + H2O → D-glucuronate + thiomethyl-conjugate-acetaminophen in the cytosol. glucuronide-thiomethyl-acetaminophen conjugate beta-glucuronidase, encoded by 868160.3.1838_56.peg.
- ATP [cytosol] + H2O [cytosol] + potassium [periplasm] → ADP [cytosol] + H+ [periplasm] + potassium [cytosol] + phosphate [cytosol]. H+/K+ Gastric/Non-Gastric P-ATPase And ABC ATPase, periplasmatic (EC 3.6.3.10, 3.6.3.12), no gene assigned.
- H2O + Hesperetin 3,7-Diglucuronide → D-glucuronate + Hesperetin 7-O-Glucuronide (Aglycone Of Hesperidin) in the cytosol. Hesperetin 3 7-Diglucuronide beta-glucuronidase, encoded by 868160.3.1838_56.peg.
- H2O + Hesperetin 7-O-Glucuronide (Aglycone Of Hesperidin) → D-glucuronate + Hesperetin in the cytosol. Hesperetin 7-O-Glucuronide (Aglycone Of Hesperidin) beta-glucuronidase, encoded by 868160.3.1838_56.peg.
- H2O + Hesperetin 3,7-Diglucuronide → D-glucuronate + Hesperetin 3-O-Glucuronide (Aglycone Of Hesperidin) in the cytosol. Hesperetin 3 7-Diglucuronide beta-glucuronidase, encoded by 868160.3.1838_56.peg.
- H2O + Hesperetin 3-O-Glucuronide (Aglycone Of Hesperidin) → D-glucuronate + Hesperetin in the cytosol. Hesperetin 3-O-Glucuronide (Aglycone Of Hesperidin) beta-glucuronidase, encoded by 868160.3.1838_56.peg.
- H2O + Hesperetin 3-O-Glucuronide 7-Sulfate → D-glucuronate + H+ + Hesperetin 7-O-Sulfate in the cytosol. Hesperetin 3-O-Glucuronide 7-Sulfate beta-glucuronidase, encoded by 868160.3.1838_56.peg.
- H2O + Hesperetin 7-O-Glucuronide 3-Sulfate → D-glucuronate + H+ + Hesperetin 3-O-Sulfate in the cytosol. Hesperetin 7-O-Glucuronide 3-Sulfate beta-glucuronidase, encoded by 868160.3.1838_56.peg.
- H2O + ibuprofen acyl glucuronide → D-glucuronate + H+ + ibuprofen-S in the cytosol. ibuprofen acyl glucuronide beta-glucuronidase, encoded by 868160.3.1838_56.peg.
- H2O + Indomethacin Glucuronide → D-glucuronate + H+ + Indomethacin in the cytosol. Indomethacin Glucuronide beta-glucuronidase, encoded by 868160.3.1838_56.peg.
- H2O + Indanyl Glucuronide M1 → D-glucuronate + H+ + Indinavir in the cytosol. Indanyl Glucuronide M1 beta-glucuronidase, encoded by 868160.3.1838_56.peg.
- Acetyl-CoA + Isoniazid ⇌ N-Acetylisoniazid + CoA in the cytosol. 5-aminosalicylic acid acetylation, encoded by 868160.3.1687_48.peg.
- H2O + Isosorbide 5-Mononitrate 2-Beta-D-Glucuronide → D-glucuronate + Isosorbide 5-Mononitrate in the cytosol. Isosorbide 5-Mononitrate 2-Beta-D-Glucuronide beta-glucuronidase, encoded by 868160.3.1838_56.peg.
- H2O + Ketoprofen Glucuronide → D-glucuronate + H+ + Ketoprofen (2-(3-Benzoylphenyl)Propionic Acid) in the cytosol. Ketoprofen Glucuronide beta-glucuronidase, encoded by 868160.3.1838_56.peg.
- H2O + Losartan-N1-glucuronide → D-glucuronate + H+ + Losartan in the cytosol. Losartan-N1-glucuronide beta-glucuronidase, encoded by 868160.3.1838_56.peg.
- H2O + Losartan-M4 (glucuronide derivative) → D-glucuronate + H+ + Losartan-E3174/ losartan-M6 in the cytosol. Losartan-M4 (glucuronide derivative) beta-glucuronidase, encoded by 868160.3.1838_56.peg.
- H2O + Losartan-N2-glucuronide / Losartan-M7 → D-glucuronate + H+ + Losartan in the cytosol. Losartan-N2-glucuronide / Losartan-M7 beta-glucuronidase, encoded by 868160.3.1838_56.peg.
- H2O + Midazolam-Glucuronide → D-glucuronate + H+ + Midazolam in the cytosol. Midazolam-glucuronide beta-glucuronidase, encoded by 868160.3.1838_56.peg.
- H2O + Midazolam Glucuronide → D-glucuronate + Midazolam in the cytosol. Midazolam Glucuronide beta-glucuronidase, encoded by 868160.3.1838_56.peg.
- H2O + Misonidazole Glucuronide → D-glucuronate + Misonidazole in the cytosol. Misonidazole Glucuronide beta-glucuronidase, encoded by 868160.3.1838_56.peg.
- H2O + Morphine 3-Glucuronide → D-glucuronate + H+ + Morphine in the cytosol. Morphine 3-Glucuronide beta-glucuronidase, encoded by 868160.3.1838_56.peg.
- H2O + Morphine 6-Glucuronide → D-glucuronate + H+ + Morphine in the cytosol. Morphine 6-Glucuronide beta-glucuronidase, encoded by 868160.3.1838_56.peg.
- H2O + Metronidazole Beta-D-Glucuronide → D-glucuronate + Metronidazole in the cytosol. Metronidazole Beta-D-Glucuronide beta-glucuronidase, encoded by 868160.3.1838_56.peg.
- H2O + Nisoldipine (M5) Glucuronide → D-glucuronate + H+ + Nisoldipine (M5) in the cytosol. Nisoldipine (M5) Glucuronide beta-glucuronidase, encoded by 868160.3.1838_56.peg.
- H2O + H+ + Norverapamil Glucuronide → D-glucuronate + Norverapamil in the cytosol. Norverapamil Glucuronide beta-glucuronidase, encoded by 868160.3.1838_56.peg.
- Norverapamil [cytosol] → Norverapamil [periplasm]. beta-glucuronidase reaction product export Norverapamil, periplasmatic, no gene assigned.
- 3 H+ [periplasm] + 3 NADPH [cytosol] + Nitrazepam, Benzalin, Neozepam [periplasm] ⇌ 7-Amino Nitrozepam [periplasm] + 2 H2O [periplasm] + 3 NADP+ [cytosol]. Nitrazepam Microbiota nitroreduction, periplasmatic, no gene assigned.
- N-Hydroxylated Phenacetin Glucuronide + H2O → N-Hydroxylated Phenacetin + D-glucuronate in the cytosol. N-Hydroxylated Phenacetin Glucuronide beta-glucuronidase, encoded by 868160.3.1838_56.peg.
- H2O + O-Desmethylepigalantamine Glucuronide → D-glucuronate + O-Desmethylepigalantamine in the cytosol. O-Desmethylepigalantamine Glucuronide beta-glucuronidase, encoded by 868160.3.1838_56.peg.
- H2O + O-Desmethylgalantamine Glucuronide → D-glucuronate + O-Desmethylgalantamine in the cytosol. O-Desmethylgalantamine Glucuronide beta-glucuronidase, encoded by 868160.3.1838_56.peg.
- H2O + Etravarine Monohydroxylated Glucuronide (M7) → D-glucuronate + H+ + Etravarine Monohydroxylated (M1, M2, M3) in the cytosol. Etravarine Monohydroxylated Glucuronide (M7) beta-glucuronidase, encoded by 868160.3.1838_56.peg.
- H2O + Phenobarbital O-Glucuronide → D-glucuronate + P-Hydroxyphenobarbital in the cytosol. Phenobarbital O-Glucuronide beta-glucuronidase, encoded by 868160.3.1838_56.peg.
- H2O + 3-(3-Hydroxyphenyl)Propionate Glucuronide → D-glucuronate + p-hydroxyphenylpropionic acid in the cytosol. 3-(3-Hydroxyphenyl)Propionate Glucuronide beta-glucuronidase, encoded by 868160.3.1838_56.peg.
- H2O + Phenacetin Glucuronide → N-Hydroxylated Phenacetin + D-glucuronate in the cytosol. Phenacetin Glucuronide beta-glucuronidase, encoded by 868160.3.1838_56.peg.
- H2O + Probenecid Acyl Beta-D-Glucuronide → D-glucuronate + H+ + Probenecid in the cytosol. Probenecid Acyl Beta-D-Glucuronide beta-glucuronidase, encoded by 868160.3.1838_56.peg.
- H2O + Prontosil Glucuronide → D-glucuronate + Prontosil in the cytosol. Prontosil Glucuronide beta-glucuronidase, encoded by 868160.3.1838_56.peg.
- H2O + Propranolol Glucuronide → D-glucuronate + Propranolol in the cytosol. Propranolol Glucuronide beta-glucuronidase, encoded by 868160.3.1838_56.peg.
- H2O + Paroxetine Mii Glucuronide → D-glucuronate + H+ + Paroxetine Mii in the cytosol. Paroxetine Mii Glucuronide beta-glucuronidase, encoded by 868160.3.1838_56.peg.
- H2O + Paroxetine Mi Glucuronide → D-glucuronate + H+ + Paroxetine Mi in the cytosol. Paroxetine Mi Glucuronide beta-glucuronidase, encoded by 868160.3.1838_56.peg.
- 2 H2O + pitavastatin-glucuronide → 2 D-glucuronate + 2 H+ + pitavastatin in the cytosol. pitavastatin-glucuronide beta-glucuronidase, encoded by 868160.3.1838_56.peg.
- H2O + pravastatin glucuronide → D-glucuronate + pravastatin in the cytosol. pravastatin glucuronide beta-glucuronidase, encoded by 868160.3.1838_56.peg.
- H2O + Lactam N-Glucuronide Of R406 → D-glucuronate + H+ + R406 in the cytosol. Lactam N-Glucuronide Of R406 beta-glucuronidase, encoded by 868160.3.1838_56.peg.
- H2O + Glucuronide R529 → D-glucuronate + H+ + R529 in the cytosol. Glucuronide R529 beta-glucuronidase, encoded by 868160.3.1838_56.peg.
- H2O + regorafenib-N-ß-glucuronide → D-glucuronate + H+ + Regorafenib in the cytosol. Regorafenib-glucuronide beta-glucuronidase, encoded by 868160.3.1838_56.peg.
- H2O + Repaglinide Acyl-Beta-D-Glucuronide → D-glucuronate + H+ + Repaglinide in the cytosol. Repaglinide Acyl-Beta-D-Glucuronide beta-glucuronidase, encoded by 868160.3.1838_56.peg.
- H2O + SKF 104557 Carbamyl Glucuronide → CO2 + D-glucuronate + H+ + SKF 104557 (N-Despropyl Ropinirole) in the cytosol. SKF 104557 Carbamyl Glucuronide beta-glucuronidase, encoded by 868160.3.1838_56.peg.
- H2O + SKF 96990 Glucuronide → D-glucuronate + SKF 96990 in the cytosol. SKF 96990 Glucuronide beta-glucuronidase, encoded by 868160.3.1838_56.peg.
- H2O + SKF 89124 Glucuronide → D-glucuronate + Hydroxy Ropinirole in the cytosol. SKF 89124 Glucuronide beta-glucuronidase, encoded by 868160.3.1838_56.peg.
- 2 H2O + rosuvastatin-glucuronide → 2 D-glucuronate + 2 H+ + rosuvastatin in the cytosol. rosuvastatin-glucuronide beta-glucuronidase, encoded by 868160.3.1838_56.peg.
- R-6-Hydroxywarfarin Glucuronate + H2O → R-6-Hydroxywarfarin + D-glucuronate + 2 H+ in the cytosol. R-6-Hydroxywarfarin Glucuronate beta-glucuronidase, encoded by 868160.3.1838_56.peg.
- R-7-Hydroxy Warfarin Glucuronate + H2O → R-7-Hydroxywarfarin + D-glucuronate + 2 H+ in the cytosol. R-7-Hydroxy Warfarin Glucuronate beta-glucuronidase, encoded by 868160.3.1838_56.peg.
- R-8-Hydroxywarfarin Glucuronate + H2O → R-8-Hydroxywarfarin + D-glucuronate + 2 H+ in the cytosol. R-8-Hydroxywarfarin Glucuronate beta-glucuronidase, encoded by 868160.3.1838_56.peg.
- H2O + SCH 488128 → Ezetimibe + D-glucuronate in the cytosol. SCH 488128 beta-glucuronidase, encoded by 868160.3.1838_56.peg.
- H2O + SCH 57871 Glucuronide → D-glucuronate + SCH 57871 in the cytosol. SCH 57871 Glucuronide beta-glucuronidase, encoded by 868160.3.1838_56.peg.
- 2-Demethylmenaquinol 8 [cytosol] + selenate [periplasm] → 2-Demethylmenaquinone 8 [cytosol] + H2O [periplasm] + selenite [periplasm]. Selenate reductase (2-demethylmenaquinone), periplasmatic, no gene assigned.
- Menaquinol 8 [cytosol] + selenate [periplasm] → H2O [periplasm] + Menaquinone 8 [cytosol] + selenite [periplasm]. Selenate reductase (Menaquinol), periplasmatic, no gene assigned.
- H2O + Nw 1689 Acyl Glucuronide → D-glucuronate + H+ + Nw 1689 (N-Dealkylated Safinamide) in the cytosol. Nw 1689 Acyl Glucuronide beta-glucuronidase, encoded by 868160.3.1838_56.peg.
- H2O + Sulfathiazole Glucuronide → D-glucuronate + Sulfathiazole in the cytosol. Sulfathiazole Glucuronide beta-glucuronidase, encoded by 868160.3.1838_56.peg.
- H2O + simvastatin-acyl-glucuronide → D-glucuronate + H+ + simvastatin dihydroxy acid form in the cytosol. simvastatin-acyl-glucuronide beta-glucuronidase, encoded by 868160.3.1838_56.peg.
- H2O + 2-Sulfamoylacetylphenol Glucuronide → D-glucuronate + H+ + 2-Sulfamoylacetylphenol in the cytosol. 2-Sulfamoylacetylphenol Glucuronide beta-glucuronidase, encoded by 868160.3.1838_56.peg.
- H2O + SN38 glucuronide → D-glucuronate + H+ + SN-38 in the cytosol. SN38 glucuronide beta-glucuronidase, encoded by 868160.3.1838_56.peg.
- H2O + Sulfinpyrazone Glucuronide → D-glucuronate + Sulfinpyrazone in the cytosol. Sulfinpyrazone Glucuronide beta-glucuronidase, encoded by 868160.3.1838_56.peg.
- H2O + Sulfinpyrazone Sulfone Glucuronide → D-glucuronate + Sulfinpyrazone Sulfone in the cytosol. Sulfinpyrazone Sulfone Glucuronide beta-glucuronidase, encoded by 868160.3.1838_56.peg.
- H2O + Sitagliptin M3 (Ether Glucuronide Conjugate Of A Hydroxylated Derivative) → D-glucuronate + Sitagliptin in the cytosol. Sitagliptin M3 (Ether Glucuronide Conjugate Of A Hydroxylated Derivative) beta-glucuronidase, encoded by 868160.3.1838_56.peg.
- H2O + H+ + Sitagliptin M4 (N-Carbomyl Glucuronide Conjugate) → CO2 + D-glucuronate + Sitagliptin in the cytosol. Sitagliptin M4 (N-Carbomyl Glucuronide Conjugate) beta-glucuronidase, encoded by 868160.3.1838_56.peg.
- S-4-Hydroxywarfarin Glucuronate + H2O → S-4-Hydroxywarfarin + D-glucuronate + 2 H+ in the cytosol. S-4-Hydroxywarfarin Glucuronate beta-glucuronidase, encoded by 868160.3.1838_56.peg.
- S-6-Hydroxywarfarin Glucuronate + H2O → S-6-Hydroxywarfarin + D-glucuronate + 2 H+ in the cytosol. S-6-Hydroxywarfarin Glucuronate beta-glucuronidase, encoded by 868160.3.1838_56.peg.
- H2O + N-(2-Methyl-3-Chlorophenyl)-Anthranilic Acid → D-glucuronate + H+ + Tolfenamic Acid in the cytosol. N-(2-Methyl-3-Chlorophenyl)-Anthranilic Acid beta-glucuronidase, encoded by 868160.3.1838_56.peg.
- H2O + Troglitazone Glucuronide → D-glucuronate + Troglitazone in the cytosol. Troglitazone Glucuronide beta-glucuronidase, encoded by 868160.3.1838_56.peg.
- 2 H+ [periplasm] + NADH [cytosol] + NADP+ [cytosol] → 2 H+ [cytosol] + NAD+ [cytosol] + NADPH [cytosol]. NAD(P) transhydrogenase, periplasmatic (EC 1.6.1.1), no gene assigned.
- H2O + N-(2-Hydroxymethyl-3-Chlorophenyl)-Anthranilic Acid → D-glucuronate + H+ + Tolfenamic Acid 2 in the cytosol. N-(2-Hydroxymethyl-3-Chlorophenyl)-Anthranilic Acid beta-glucuronidase, encoded by 868160.3.1838_56.peg.
- H2O + N-(2-Hydroxymethyl-3-Chloro-4-Hydroxyphenyl)-Anthranilic Acid → D-glucuronate + H+ + Tolfenamic Acid 2A in the cytosol. N-(2-Hydroxymethyl-3-Chloro-4-Hydroxyphenyl)-Anthranilic Acid beta-glucuronidase, encoded by 868160.3.1838_56.peg.
- H2O + N-(2-Formyl-3-Chlorophenyl) Anthranilic Acid → D-glucuronate + H+ + Tolfenamic Acid 3 in the cytosol. N-(2-Formyl-3-Chlorophenyl) Anthranilic Acid beta-glucuronidase, encoded by 868160.3.1838_56.peg.
- H2O + Tolfenamic Acid M4A → D-glucuronate + H+ + Tolfenamic Acid 1A in the cytosol. Tolfenamic Acid M4A beta-glucuronidase, encoded by 868160.3.1838_56.peg.
- H2O + N-(2-Methyl-3- Chloro-4-Hydroxyphenyl)-Anthranilic Acid → D-glucuronate + H+ + Tolfenamic Acid 1A in the cytosol. N-(2-Methyl-3- Chloro-4-Hydroxyphenyl)-Anthranilic Acid beta-glucuronidase, encoded by 868160.3.1838_56.peg.
- H2O + Tolfenamic Acid M5A → D-glucuronate + Tolfenamic Acid 1B in the cytosol. Tolfenamic Acid M5A beta-glucuronidase, encoded by 868160.3.1838_56.peg.
- H2O + Tolfenamic Acid M5B → D-glucuronate + N-(2-Methyl-3-Chloro-5-Hydroxyphenyl)-Anthranilic Acid in the cytosol. Tolfenamic Acid M5B beta-glucuronidase, encoded by 868160.3.1838_56.peg.
- H2O + N-(2-Methyl-3-Chloro-5-Hydroxyphenyl)-Anthranilic Acid → D-glucuronate + H+ + Tolfenamic Acid 1B in the cytosol. N-(2-Methyl-3-Chloro-5-Hydroxyphenyl)-Anthranilic Acid beta-glucuronidase, encoded by 868160.3.1838_56.peg.
- H2O + N-(2-Carboxy-3-Chlorophenyl)-Anthranilic Acid → D-glucuronate + H+ + Tolfenamic Acid 4 in the cytosol. N-(2-Carboxy-3-Chlorophenyl)-Anthranilic Acid beta-glucuronidase, encoded by 868160.3.1838_56.peg.
- H2O + N-(2-Methyl-3-Chloro-4-Metoxyphenyl)-Anthranilic Acid → D-glucuronate + H+ + Tolfenamic Acid 1X in the cytosol. N-(2-Methyl-3-Chloro-4-Metoxyphenyl)-Anthranilic Acid beta-glucuronidase, encoded by 868160.3.1838_56.peg.
- H2O + Telmisartan Glucuronide → D-glucuronate + H+ + Telmisartan in the cytosol. Telmisartan Glucuronide beta-glucuronidase, encoded by 868160.3.1838_56.peg.
- H2O + Tolcapone N-Acetyl Amino Glucuronide → D-glucuronate + Tolcapone N-Acetyl Amino Metabolite in the cytosol. Tolcapone N-Acetyl Amino Glucuronide beta-glucuronidase, encoded by 868160.3.1838_56.peg.
- H2O + Tolcapone Amine Glucuronide → D-glucuronate + Tolcapone Amine Derivative in the cytosol. Tolcapone Amine Glucuronide beta-glucuronidase, encoded by 868160.3.1838_56.peg.
- H2O + Tolcapone 3-Beta-D-Glucuronide → D-glucuronate + Tolcapone in the cytosol. Tolcapone 3-Beta-D-Glucuronide beta-glucuronidase, encoded by 868160.3.1838_56.peg.
- H2O + Tempol 1-O-Glucuronide And 4-O-Glucoside → D-glucuronate + H+ + Tempol 4-O-Glucoside in the cytosol. Tempol 1-O-Glucuronide And 4-O-Glucoside beta-glucuronidase, encoded by 868160.3.1838_56.peg.
- H2O + Tempol 4-O-Glucuronide → D-glucuronate + H+ + Tempol Hydroxylamine in the cytosol. Tempol 4-O-Glucuronide beta-glucuronidase, encoded by 868160.3.1838_56.peg.
- H2O + thiomethyl-sulphoxide-acetaminophen-glucuronide → D-glucuronate + thiomethyl-sulphoxide-conjugate-acetaminophen in the cytosol. thiomethyl-sulphoxide-acetaminophen-glucuronide beta-glucuronidase, encoded by 868160.3.1838_56.peg.
- 2 S-Adenosyl-L-homocysteine + Eltrombopag M3 (Glucuronide Conjugate) + 4 H+ + 2 NADH → 2 S-Adenosyl-L-methionine + D-glucuronate + 2 NAD+ + Sb-611855 (Intermediate Of M3) in the cytosol. Eltrombopag M3 (Glucuronide Conjugate) beta-glucuronidase, encoded by 868160.3.1838_56.peg.
- S-Adenosyl-L-methionine + glucuronide-conjugate of 3-methoxy-acetaminophen + H2O → 3-methoxy-acetaminophen + S-Adenosyl-L-homocysteine + D-glucuronate + H+ in the cytosol. glucuronide-conjugate of 3-methoxy-acetaminophen beta-glucuronidase, encoded by 868160.3.1838_56.peg.